Pathway: Phosphotransferase system (PTS) - Arthrobacter sp. PGP41
KEGG pathway arth02060
Organism: Arthrobacter sp. PGP41 (Prokaryotes > Bacteria > Actinomycetota > Arthrobacter)
Derived from the reference map by orthology, which does not show that the pathway is active here.
Class: Environmental Information Processing > Membrane transport

[Interactions and regulation (reference wiring, genes placed by orthology)]
* ptsP activates C3B78_01955 [ptsH]/C3B78_09000 [ptsH]/C3B78_10400 [ptsH] by phosphorylation.
* C3B78_01955 [ptsH]/C3B78_09000 [ptsH]/C3B78_10400 [ptsH] activates C3B78_17685 [crr], C3B78_17695 [nagE], C3B78_01430 [bglF], C3B78_18900 [mtlA] and the complex of C3B78_08975 [srlE] + C3B78_08970 [srlB] + C3B78_08980 [srlA] by phosphorylation.
* C3B78_17685 [crr] is linked to D-Glucose 6-phosphate (relation type not given).
* C3B78_17695 [nagE] is linked to N-Acetyl-D-glucosamine 6-phosphate (relation type not given).
* C3B78_17685 [crr] is linked to Maltose 6'-phosphate/D-Glucose 6-phosphate (relation type not given).
* C3B78_01430 [bglF] is linked to Arbutin 6-phosphate/Salicin 6-phosphate (relation type not given).
* C3B78_17685 [crr] is linked to Arbutin 6-phosphate/Salicin 6-phosphate/6-Phospho-beta-D-glucosyl-(1,4)-D-glucose (relation type not given).
* C3B78_17685 [crr] is linked to N-Acetylmuramic acid 6-phosphate (relation type not given).
* C3B78_17685 [crr] is linked to alpha,alpha'-Trehalose 6-phosphate (relation type not given).
* The complex of C3B78_08975 [srlE] + C3B78_08970 [srlB] + C3B78_08980 [srlA] is linked to Sorbitol 6-phosphate (relation type not given).
* C3B78_18900 [mtlA] is linked to D-Mannitol 1-phosphate (relation type not given).
* C3B78_01955 [ptsH]/C3B78_09000 [ptsH]/C3B78_10400 [ptsH] activates C3B78_01960 [fruA]/C3B78_13775 [fruB] by phosphorylation.
* D-Glucose is linked to C3B78_17685 [crr] (relation type not given).
* C3B78_01965 [fruK] is linked to beta-D-Fructose 1,6-bisphosphate (relation type not given).
* N-Acetyl-D-glucosamine is linked to C3B78_17695 [nagE] (relation type not given).
* Maltose/D-Glucose is linked to C3B78_17685 [crr] (relation type not given).
* Arbutin/Salicin is linked to C3B78_01430 [bglF] (relation type not given).
* Arbutin/Salicin/Cellobiose is linked to C3B78_17685 [crr] (relation type not given).
* alpha,alpha-Trehalose is linked to C3B78_17685 [crr] (relation type not given).
* N-Acetylmuramate is linked to C3B78_17685 [crr] (relation type not given).
* D-Sorbitol is linked to the complex of C3B78_08975 [srlE] + C3B78_08970 [srlB] + C3B78_08980 [srlA] (relation type not given).
* Mannitol is linked to C3B78_18900 [mtlA] (relation type not given).

[Genes]
* ptsP (C3B78_18910): phosphoenolpyruvate--protein phosphotransferase [K08483; EC 2.7.3.9]
* C3B78_01955: HPr family phosphocarrier protein [K02784]
* C3B78_09000: HPr family phosphocarrier protein [K02784]
* C3B78_10400: HPr family phosphocarrier protein [K02784]
* C3B78_17685: PTS glucose transporter subunit IIA [K02777; EC 2.7.1.-]
* C3B78_17695: PTS N-acetylglucosamine transporter subunit IIBC [K02804; EC 2.7.1.193]
* C3B78_01430: PTS beta-glucoside transporter subunit EIIBCA [K02757; EC 2.7.1.-]
* C3B78_18900: PTS mannose transporter subunit IIA [K02800; EC 2.7.1.197]
* C3B78_08970: PTS sorbitol transporter subunit IIA [K02781; EC 2.7.1.198]
* C3B78_08975: PTS sorbitol transporter subunit IIB [K02782; EC 2.7.1.198]
* C3B78_08980: PTS sorbitol transporter subunit IIC [K02783]
* C3B78_01960: PTS lactose transporter subunit IIC [K02770; EC 2.7.1.202]
* C3B78_13775: PTS fructose transporter subunit IIA [K02768; EC 2.7.1.202]
* C3B78_01965: 1-phosphofructokinase [K00882; EC 2.7.1.56]
